OptFlux repository model yeast_7.6: Steroid biosynthesis
Organism: Saccharomyces cerevisiae S288C
9 reactions and 10 genes.
The model file names no subsystems; reactions are grouped by the subsystem or pathway that their identifiers have in BiGG, VMH, KEGG or MetaCyc, so a group may be only a fragment of its pathway.

- 3-dehydro-4-methylzymosterol + H+ + NADPH → 4alpha-methylzymosterol + NADP(+) in the cytoplasm. C-3 sterol keto reductase (4-methylzymosterol), encoded by ERG27 [YLR100W]. KEGG R07495.
- ergosta-5,7,22,24(28)-tetraen-3beta-ol + H+ + NADPH → ergosterol + NADP(+) in the endoplasmic reticulum. C-s24 sterol reductase, encoded by ERG4 [YGL012W]. KEGG R05641.
- (S)-2,3-epoxysqualene → lanosterol in the cytoplasm. lanosterol synthase, encoded by ERG7 [YHR072W]. KEGG R03199.
- 2 H+ + lanosterol + 3 NADPH + 3 oxygen → 4,4-dimethyl-5alpha-cholesta-8,14,24-trien-3beta-ol + formate + 4 H2O + 3 NADP(+) in the cytoplasm. cytochrome P450 lanosterol 14-alpha-demethylase (NADP), encoded by ERG11 [YHR007C] and NCP1 [YHR042W]. PMID 10622712. KEGG R05640.
- 4,4-dimethyl-5alpha-cholesta-8,14,24-trien-3beta-ol + H+ + NADPH → 14-demethyllanosterol + NADP(+) in the cytoplasm. C-14 sterol reductase, encoded by ERG24 [YNL280C]. KEGG R05639.
- 14-demethyllanosterol + 3 H+ + 3 NADPH + 3 oxygen → 4beta-methylzymosterol-4alpha-carboxylic acid + 4 H2O + 3 NADP(+) in the cytoplasm. C-4 sterol methyl oxidase (4,4-dimethylzymosterol), encoded by ERG25 [YGR060W]. KEGG R07509.
- S-adenosyl-L-methionine + zymosterol → fecosterol + H+ + S-adenosyl-L-homocysteine in the cytoplasm. S-adenosyl-methionine delta-24-sterol-c-methyltransferase, encoded by ERG6 [YML008C]. KEGG R04427.
- fecosterol → episterol in the cytoplasm. C-8 sterol isomerase, encoded by ERG2 [YMR202W]. KEGG R07497.
- H+ + NADPH + oxygen + squalene → (S)-2,3-epoxysqualene + H2O + NADP(+) in the endoplasmic reticulum. squalene epoxidase (NADP), encoded by ERG1 [YGR175C]. PMID 10622712. KEGG R02874.